AGORA2 Clostridioides difficile QCD 97b34: Purine synthesis
Organism: Clostridioides difficile QCD 97b34
11 reactions and 12 genes.

reaction | equation | compartment | EC | gene rule | PMID
ADSL1r: adenylsuccinate lyase | N6-(1,2-Dicarboxyethyl)-AMP ⇌ AMP + Fumarate | cytosol | 4.3.2.2 | (WP_009889111.1 or QAD_RS0206675) or (QAD_RS0206675 or WP_009889111.1) | -
ADSL2r: adenylosuccinate lyase | (S)-2-[5-Amino-1-(5-phospho-D-ribosyl)imidazole-4-carboxamido]succinate ⇌ 5-Amino-1-(5-Phospho-D-ribosyl)imidazole-4-carboxamide + Fumarate | cytosol | 4.3.2.2 | (WP_009889111.1 or QAD_RS0206675) or (WP_009889111.1 or QAD_RS0206675) | -
AICART: Phosphoribosylaminoimidazolecarboxamide Formyltransferase | 10-Formyltetrahydrofolate + 5-Amino-1-(5-Phospho-D-ribosyl)imidazole-4-carboxamide ⇌ 5-Formamido-1-(5-phospho-D-ribosyl)imidazole-4-carboxamide + 5,6,7,8-Tetrahydrofolate | cytosol | 2.1.2.3 | 479833.4.3431_12.peg or 479833.4.404_12.peg | -
IMPC: IMP Cyclohydrolase | Water + IMP ⇌ 5-Formamido-1-(5-phospho-D-ribosyl)imidazole-4-carboxamide | cytosol | 2.1.2.3, 3.5.4.10 | 479833.4.3431_12.peg | -
GLUPRT: Glutamine Phosphoribosyldiphosphate Amidotransferase | L-glutamine + Water + 5-Phospho-alpha-D-ribose 1-diphosphate → L-glutamate + Diphosphate + 5-Phospho-beta-D-ribosylamine | cytosol | 2.4.2.14 | 479833.4.3428.peg | -
PRAGS: phosphoribosylglycinamide synthetase | ATP + Glycine + 5-Phospho-beta-D-ribosylamine → ADP + N1-(5-Phospho-D-ribosyl)glycinamide + proton + hydrogenphosphate | cytosol | 6.3.4.13 | 479833.4.3432.peg | -
GARFTi: phosphoribosylglycinamide formyltransferase, irreversible | 10-Formyltetrahydrofolate + N1-(5-Phospho-D-ribosyl)glycinamide → N2-Formyl-N1-(5-phospho-D-ribosyl)glycinamide + proton + 5,6,7,8-Tetrahydrofolate | cytosol | 2.1.2.2 | 479833.4.3430_3.peg | -
PRFGS: Phosphoribosylformylglycinamidine Synthase | ATP + N2-Formyl-N1-(5-phospho-D-ribosyl)glycinamide + L-glutamine + Water → ADP + 2-(Formamido)-N1-(5-phospho-D-ribosyl)acetamidine + L-glutamate + proton + hydrogenphosphate | cytosol | 6.3.5.3 | 479833.4.3433_5_6.peg or 479833.4.3433_5_6.peg | -
PRAIS: phosphoribosylaminoimidazole synthase | ATP + 2-(Formamido)-N1-(5-phospho-D-ribosyl)acetamidine → ADP + 5-amino-1-(5-phospho-D-ribosyl)imidazole + 2 proton + hydrogenphosphate | cytosol | 6.3.3.1 | 479833.4.3429_8.peg | -
AIRC4: Phosphoribosylaminoimidazole carboxylase | 5-amino-1-(5-phospho-D-ribosyl)imidazole + ATP + Bicarbonate → 5-amino-1-(5-phospho-D-ribosyl)imidazole-4-carboxylate + ADP + proton + hydrogenphosphate | cytosol | 4.1.1.21 | 479833.4.3426_22.peg | -
PRASCSi: phosphoribosylaminoimidazolesuccinocarboxamide synthase | 5-amino-1-(5-phospho-D-ribosyl)imidazole-4-carboxylate + L-aspartate + ATP → (S)-2-[5-Amino-1-(5-phospho-D-ribosyl)imidazole-4-carboxamido]succinate + ADP + proton + hydrogenphosphate | cytosol | 6.3.2.6 | 479833.4.3427_10.peg or 479833.4.57_10.peg | -